Purine synthesis in Lactobacillus acidipiscis KCTC 13900
Subsystem of AGORA2 Lactobacillus acidipiscis KCTC 13900, a genome-scale metabolic model of Lactobacillus acidipiscis KCTC 13900, version 2.01. It holds 3 reactions and 2 genes.
Reactions are grouped by the subsystem they have in other AGORA2 strains.

1. adenylsuccinate lyase (ADSL1r), EC 4.3.2.2
   N6-(1,2-Dicarboxyethyl)-AMP ⇌ AMP + Fumarate  (cytoplasm)
   Genes: GSS_RS04765

2. adenylosuccinate lyase (ADSL2r), EC 4.3.2.2
   (S)-2-[5-Amino-1-(5-phospho-D-ribosyl)imidazole-4-carboxamido]succinate ⇌ 5-Amino-1-(5-Phospho-D-ribosyl)imidazole-4-carboxamide + Fumarate  (cytoplasm)
   Genes: GSS_RS04765

3. Phosphoribosylaminoimidazole carboxylase (AIRC4), EC 4.1.1.21
   5-amino-1-(5-phospho-D-ribosyl)imidazole + ATP + Bicarbonate → 5-amino-1-(5-phospho-D-ribosyl)imidazole-4-carboxylate + ADP + H+ + phosphate  (cytoplasm)
   Genes: unknown gene and GSS_RS05260